ceramide degradation by alpha-oxidation in an organism or community that the file does not name
Subsystem of filtered-Reactions.tbl (DriesClose/Validation-PaRMMoSaHN), a genome-scale metabolic model of an organism or community that the file does not name. It holds 25 reactions and 1 gene.

1. 2,5-dioxopentanoate:NADP+ 5-oxidoreductase (rxn00196_c0), EC 1.2.1.3, 1.1.1.70
   H2O + NADP + 2,5-Dioxopentanoate <-> 2 H+ + 2-Oxoglutarate + NADPH  (cytosol)
   Genes: EABAIN_11850

2. Acetaldehyde:NAD+ oxidoreductase (rxn00506_c0), EC 1.2.1.3, 1.1.1.70
   H2O + NAD + Acetaldehyde -> 2 H+ + NADH + Acetate  (cytosol)
   Genes: EABAIN_11850

3. 3-aminopropanal:NAD+ oxidoreductase (rxn00653_c0), EC 1.2.1.3, 1.1.1.70
   2 H+ + NADH + beta-Alanine <-> H2O + NAD + 3-Aminopropanal  (cytosol)
   Genes: EABAIN_11850

4. D-Glyceraldehyde:NAD+ oxidoreductase (rxn01286_c0), EC 1.2.1.3, 1.1.1.70
   H2O + NAD + D-Glyceraldehyde -> 2 H+ + NADH + Glycerate  (cytosol)
   Genes: EABAIN_11850

5. 4-Aminobutyraldehyde:NAD+ oxidoreductase (rxn01459_c0), EC 1.2.1.3, 1.1.1.70
   H2O + NADP + 4-Aminobutanal -> 2 H+ + NADPH + GABA  (cytosol)
   Genes: EABAIN_11850

6. 4-aminobutanal:NAD+ 1-oxidoreductase (rxn01851_c0), EC 1.2.1.3, 1.1.1.70
   H2O + NAD + 4-Aminobutanal -> 2 H+ + NADH + GABA  (cytosol)
   Genes: EABAIN_11850

7. Indole-3-acetaldehyde:NAD+ oxidoreductase (rxn01937_c0), EC 1.2.1.3, 1.1.1.70
   H2O + NAD + Indoleacetaldehyde <-> 2 H+ + NADH + Indoleacetate  (cytosol)
   Genes: EABAIN_11850

8. 2-Propyn-1-al:NAD+ oxidoreductase (rxn02106_c0), EC 1.2.1.3, 1.1.1.70
   H2O + NAD + 2-Propyn-1-al <-> 2 H+ + NADH + Propynoate  (cytosol)
   Genes: EABAIN_11850

9. D-Glucuronolactone:NAD+ oxidoreductase (rxn02122_c0), EC 1.2.1.3, 1.1.1.70
   2 H2O + NAD + Glucurone -> 3 H+ + NADH + D-Glucarate  (cytosol)
   Genes: EABAIN_11850

10. 4-Trimethylammoniobutanal:NAD+ 1-oxidoreductase (rxn02350_c0), EC 1.2.1.3, 1.1.1.70
   H2O + NAD + 4-Trimethylammoniobutanal <-> 2 H+ + NADH + gamma-butyrobetaine  (cytosol)
   Genes: EABAIN_11850

11. 3,4-Dihydroxyphenylacetaldehyde:NAD+ oxidoreductase (rxn02364_c0), EC 1.2.1.3, 1.1.1.70
   H2O + NAD + Protocatechuatealdehyde <-> 2 H+ + NADH + Homoprotocatechuate  (cytosol)
   Genes: EABAIN_11850

12. (S)-Methylmalonate semialdehyde:NAD+ oxidoreductase (rxn02729_c0), EC 1.2.1.3, 1.1.1.70
   H2O + NAD + 3-Oxo-2-methylpropanoate <-> 2 H+ + NADH + Methylmalonate  (cytosol)
   Genes: EABAIN_11850

13. Imidazole acetaldehyde:NAD+ oxidoreductase (rxn02853_c0), EC 1.2.1.3, 1.1.1.70
   H2O + NAD + Imidazole acetaldehyde <-> 2 H+ + NADH + 4-Imidazoleacetate  (cytosol)
   Genes: EABAIN_11850

14. 3alpha,7alpha-Dihydroxy-5beta-cholestan-26-al:NAD+ oxidoreductase (rxn03106_c0), EC 1.2.1.3, 1.1.1.70
   H2O + NAD + 3alpha,7alpha-Dihydroxy-5beta-cholestan-26-al <-> 2 H+ + NADH + 3alpha,7alpha-Dihydroxy-5beta-cholestanate  (cytosol)
   Genes: EABAIN_11850

15. 3,4-Dihydroxymandelaldehyde:NAD+ oxidoreductase (rxn03335_c0), EC 1.2.1.3, 1.1.1.70
   H2O + NAD + 3,4-Dihydroxymandelaldehyde <-> 2 H+ + NADH + Dihydroxymandelic acid  (cytosol)
   Genes: EABAIN_11850

16. 3-Methoxy-4-hydroxyphenylglycolaldehyde:NAD+ oxidoreductase (rxn03343_c0), EC 1.2.1.3, 1.1.1.70
   H2O + NAD + 3-Methoxy-4-hydroxyphenylglycolaldehyde <-> 2 H+ + NADH + Vanillylmandelic acid  (cytosol)
   Genes: EABAIN_11850

17. 5-Hydroxyindoleacetaldehyde:NAD+ oxidoreductase (rxn03354_c0), EC 1.2.1.3, 1.1.1.70
   H2O + NAD + 5-Hydroxyindoleacetaldehyde <-> 2 H+ + NADH + 5-Hydroxyindoleacetate  (cytosol)
   Genes: EABAIN_11850

18. N4-Acetylaminobutanal:NAD+ oxidoreductase (rxn03423_c0), EC 1.2.1.3, 1.1.1.70
   H2O + NAD + N4-Acetylaminobutanal <-> 2 H+ + NADH + 4-Acetamidobutanoate  (cytosol)
   Genes: EABAIN_11850

19. Chloroacetaldehyde:NAD+ oxidoreductase (rxn03598_c0), EC 1.2.1.3, 1.1.1.70
   H2O + NAD + 2-Chloroethanal <-> 2 H+ + NADH + Chloroacetic acid  (cytosol)
   Genes: EABAIN_11850

20. Aldehyde:NAD+ oxidoreductase (rxn04234_c0), EC 1.2.1.3, 1.1.1.70
   H2O + NAD + Perillaldehyde <-> 2 H+ + NADH + Perillic acid  (cytosol)
   Genes: EABAIN_11850

21. 1-octanal dehydrogenase (NAD+) (rxn09975_c0), EC 1.2.1.3, 1.1.1.70
   H2O + NAD + octanal <-> 2 H+ + NADH + octanoate  (cytosol)
   Genes: EABAIN_11850

22. fatty aldehyde dehydrogenase (rxn19124_c0), EC 1.2.1.3, 1.1.1.70
   H2O + NAD + 1-Octanal <-> 2 H+ + NADH + octanoate  (cytosol)
   Genes: EABAIN_11850

23. aldehyde dehydrogenase, putative / antiquitin, putative (rxn31363_c0), EC 1.2.1.3, 1.1.1.70
   H2O + NADP + Acetaldehyde -> 2 H+ + NADPH + Acetate  (cytosol)
   Genes: EABAIN_11850

24. 3-Butyn-1-al:NAD+ oxidoreductase (rxn33160_c0), EC 1.2.1.3, 1.1.1.70
   H2O + NAD + 3-Butyn-1-al <-> 2 H+ + NADH + 3-Butynoate  (cytosol)
   Genes: EABAIN_11850

25. ALDEHYDE DEHYDROGENASE (rxn38862_c0), EC 1.2.1.3, 1.1.1.70
   H2O + NAD + 2-Oxopropanal -> 2 H+ + Pyruvate + NADH  (cytosol)
   Genes: EABAIN_11850